Riboflavin metabolism in Prevotella sp. UBA630 (metagenomic species pangenome msp_0687)
Subsystem of Gut microbiome atlas model msp_0687, a genome-scale metabolic model of Prevotella sp. UBA630 (metagenomic species pangenome msp_0687). It holds 11 reactions.
The model file names no subsystems; reactions are grouped by the subsystem or pathway that their identifiers have in BiGG, VMH, KEGG or MetaCyc, so a group may be only a fragment of its pathway.

1. GTP 7,8-8,9-dihydrolase (pyrophosphate-forming), EC 3.5.4.25
   3 H2O + GTP → PPi + Formate + H+ + 2,5-Diamino-6-(5'-phosphoribosylamino)-4-pyrimidineone  (cytosol)

2. 2,5-Diamino-6-hydroxy-4-(5-phosphoribosylamino)-pyrimidine, EC 3.5.4.26
   H2O + H+ + 2,5-Diamino-6-(5'-phosphoribosylamino)-4-pyrimidineone → NH3 + 5-Amino-6--5-phosphoribosylaminouracil  (cytosol)

3. 5-amino-6-(5-phosphoribitylamino)uracil:NADP+ 1'-oxidoreductase, EC 1.1.1.193
   NADPH + H+ + 5-Amino-6--5-phosphoribosylaminouracil → NADP + 5-Amino-6--5-phosphoribitylaminouracil  (cytosol)

4. pyrimidine phosphatase, EC 3.1.3.-
   H2O + 5-Amino-6--5-phosphoribitylaminouracil → Phosphate + H+ + 4--1-D-Ribitylamino-5-aminouracil  (cytosol)

5. 6,7-Dimethyl-8-(1-D-ribityl)lumazine:6,7-dimethyl-8-(1-D-ribityl), EC 2.5.1.9
   4--1-D-Ribitylamino-5-aminouracil + 3-4-dihydroxy-2-butanone4-phosphate ⇌ 2 H2O + Phosphate + H+ + 6-7-Dimethyl-8--1-D-ribityllumazine  (cytosol)

6. 6,7-Dimethyl-8-(1-D-ribityl)lumazine:6,7-dimethyl-8-(1-D-ribityl), EC 2.5.1.9
   2 6-7-Dimethyl-8--1-D-ribityllumazine → Riboflavin + 4--1-D-Ribitylamino-5-aminouracil  (cytosol)

7. ATP:riboflavin 5'-phosphotransferase, EC 2.7.1.26
   ATP + Riboflavin → ADP + FMN  (cytosol)

8. FAD nucleotidohydrolase, EC 3.6.1.9, 3.6.1.18
   AMP + FMN → H2O + FAD  (cytosol)

9. ATP:FMN adenylyltransferase, EC 2.7.7.2
   ATP + FMN → PPi + FAD  (cytosol)

10. Riboflavin-5-phosphate phosphohydrolase (acid optimum), EC 3.1.3.2
   H2O + FMN → Phosphate + H+ + Riboflavin  (cytosol)

11. 3,4-Dihydroxy-2-butanone 4-phosphate synthase, EC 4.1.99.12
   D-Ribulose5-phosphate → Formate + H+ + 3-4-dihydroxy-2-butanone4-phosphate  (cytosol)